One subsystem of filtered-Reactions.tbl (DriesClose/Validation-PaRMMoSaHN), a genome-scale metabolic model of an organism or community that the file does not name: 12 reactions and 3 genes.

- H2O + Glycerophosphocholine → H+ + Glycerol-3-phosphate + Choline in the cytosol. sn-Glycero-3-phosphocholine glycerophosphohydrolase (EC 3.1.4.2), encoded by MAHDIM_00675 or MAHDIM_09735. KEGG R01030; MetaNetX MNXR100410.
- Glycerol-3-phosphate + Menaquinone 7 → Glycerone-phosphate + mql7 in the cytosol. glycerol-3-phosphate dehydrogenase (menaquinone 7) (EC 1.1.5.3), encoded by MAHDIM_07115.
- Glycerol-3-phosphate + Ubiquinone-8 → Glycerone-phosphate + Ubiquinol-8 in the cytosol. sn-glycerol 3-phosphate:ubiquinone-8 oxidoreductase (EC 1.1.5.3), encoded by MAHDIM_07115.
- Glycerol-3-phosphate + Menaquinone 8 → Glycerone-phosphate + Menaquinol 8 in the cytosol. glycerol-3-phosphate dehydrogenase (menaquinone-8) (EC 1.1.5.3), encoded by MAHDIM_07115.
- Glycerol-3-phosphate + 2-Demethylmenaquinone 8 → Glycerone-phosphate + 2-Demethylmenaquinol 8 in the cytosol. anaerobic glycerol-3-phosphate dehydrogenase (EC 1.1.5.3), encoded by MAHDIM_07115.
- Glycerol-3-phosphate + methylmenaquinone 7 → Glycerone-phosphate + methymenaquinol 7 in the cytosol. glycerol-3-phosphate dehydrogenase (methylmenaquinone 7) (EC 1.1.5.3), encoded by MAHDIM_07115.
- Glycerol-3-phosphate + Q → Glycerone-phosphate + QH2 in the cytosol. sn-glycerol 3-phosphate:ubiquinone oxidoreductase (EC 1.1.5.3), encoded by MAHDIM_07115.
- Glycerol-3-phosphate + Chinone → Glycerone-phosphate + Quinol in the cytosol. sn-glycerol 3-phosphate:quinone oxidoreductase (EC 1.1.5.3), encoded by MAHDIM_07115.
- H2O + sn-glycero-3-Phospho-1-inositol → H+ + Glycerol-3-phosphate + L-Inositol in the cytosol. 1-(sn-glycero-3-phospho)-1D-myo-inositol glycerophosphohydrolase (EC 3.1.4.46), encoded by MAHDIM_00675. KEGG R01193; MetaNetX MNXR100414.
- H2O + Glycerophosphoethanolamine → H+ + Glycerol-3-phosphate + Aminoethanol in the cytosol. sn-Glycero-3-phosphoethanolamine glycerophosphohydrolase (EC 3.1.4.2), encoded by MAHDIM_00675 or MAHDIM_09735. KEGG R01470; MetaNetX MNXR100411.
- H2O + Glycerophosphoserine → H+ + L-Serine + Glycerol-3-phosphate in the cytosol. Glycerophosphodiester phosphodiesterase (Glycerophosphoserine) (EC 3.1.4.46), encoded by MAHDIM_00675. MetaNetX MNXR100412.
- H2O + Glycerophosphoglycerol → H+ + Glycerol-3-phosphate + Glycerol in the cytosol. Glycerophosphodiester phosphodiesterase (Glycerophosphoglycerol) (EC 3.1.4.46), encoded by MAHDIM_00675. MetaNetX MNXR100413.

Genes: MAHDIM_00675, MAHDIM_09735, MAHDIM_07115

Subsystem: glycerophosphodiester degradation